# Steroid degradation - Burkholderiales bacterium GJ-E10
KEGG pathway bbag00984
Organism: Burkholderiales bacterium GJ-E10 (Prokaryotes > Bacteria > Betaproteobacteria > unclassified Burkholderiales)
The steps and any description are KEGG's general ones. This genome's genes are matched to them by orthology.
Only part of this genome's gene assignments is listed here.
Class: Metabolism > Xenobiotics biodegradation and metabolism

[Reactions]
  3-[(3aS,4S,5R,7aS)-5-Hydroxy-7a-methyl-1-oxooctahydro-1H-inden-4-yl]-3-oxopropanoyl-CoA => Acetyl-CoA + (3aS,4S,5R,7aS)-5-Hydroxy-7a-methyl-1-oxooctahydro-1H-indene-4-carboxyl-CoA. 3-[(3aS,4S,5R,7aS)-5-Hydroxy-7a-methyl-1-oxooctahydro-1H-inden-4-yl]-3-oxopropanoyl-CoA + CoA <=> (3aS,4S,5R,7aS)-5-Hydroxy-7a-methyl-1-oxooctahydro-1H-indene-4-carboxyl-CoA + Acetyl-CoA (R13479, EC 2.3.1.16). Catalysed by acetyl-CoA acyltransferase: E1O_26210.
  9-Carboxy-6-methyl-3,7-dioxononanoyl-CoA => Acetyl-CoA + 7-Carboxy-4-methyl-5-oxoheptanoyl-CoA. 9-Carboxy-6-methyl-3,7-dioxononanoyl-CoA + CoA <=> 7-Carboxy-4-methyl-5-oxoheptanoyl-CoA + Acetyl-CoA (R13483, EC 2.3.1.16). Catalysed by acetyl-CoA acyltransferase: E1O_26210.
  3,24-Dioxocholest-4-en-26-oyl-CoA => Propanoyl-CoA + 3-Oxochol-4-en-24-oyl-CoA. 3,24-Dioxocholest-4-en-26-oyl-CoA + CoA <=> 3-Oxochol-4-en-24-oyl-CoA + Propanoyl-CoA (R13467, EC 2.3.1.16). Catalysed by acetyl-CoA acyltransferase: E1O_26210.
  3,22-Dioxochol-4-en-24-oyl-CoA => Acetyl-CoA + 3-Oxopregnene-20-carboxyl-CoA. 3,22-Dioxochol-4-en-24-oyl-CoA + CoA <=> 3-Oxopregnene-20-carboxyl-CoA + Acetyl-CoA (R13471, EC 2.3.1.16). Catalysed by acetyl-CoA acyltransferase: E1O_26210.
